AGORA2 Clostridium botulinum F str Langeland: Folate metabolism
Organism: Clostridium botulinum F str Langeland
28 reactions and 28 genes.

reaction | equation | compartment | EC | gene rule | PMID
5MTHFGLUNFT: 5-Formyltetrahydrofolate:L-glutamate N-formiminotransferase | 5-formyltetrahydrofolate(2-) + L-glutamate <-> H+ + N-Formyl-L-glutamate + 5,6,7,8-Tetrahydrofolate | cytosol | - | CLI_RS12550 or WP_046665364.1 | -
DHFR: Dihydrofolate Reductase | 7,8-Dihydrofolate + H+ + NADPH <-> NADP+ + 5,6,7,8-Tetrahydrofolate | cytosol | 1.5.1.3 | 441772.13.258_12.peg or 441772.13.837_16.peg | -
FPGS_tm: TetrahydrofolateL-glutamate gamma-ligase (ADP-forming) | ATP + L-glutamate + 5,6,7,8-Tetrahydrofolate -> ADP + H+ + phosphate + Tetrahydrofolyl-[Glu](2) | cytosol | 6.3.2.17 | 441772.13.3135_11_19.peg | -
FTHFL: Formate-Tetrahydrofolate Ligase | ATP + Formate + 5,6,7,8-Tetrahydrofolate -> 10-Formyltetrahydrofolate + ADP + phosphate | cytosol | 6.3.2.17 | CLI_RS18125 or WP_003399652.1 | -
FPGS7: Folylpolyglutamate Synthetase (10Fthf) | 10-Formyltetrahydrofolate + ATP + 4 L-glutamate -> 10-formyltetrahydrofolate-[Glu](5) + ADP + 3 H2O + H+ + phosphate | cytosol | 6.3.2.17 | CLI_RS15785 and CLI_RS15785 | -
MTHFC: Methenyltetrahydrofolate Cyclohydrolase | H2O + 5,10-Methenyltetrahydrofolate <-> 10-Formyltetrahydrofolate + H+ | cytosol | 3.5.4.9 | (CLI_RS18125 or WP_003399652.1) or (CLI_RS06085 and CLI_RS06085) | -
GLUFORT: Glutamate formiminotransferase (EC 2.1.2.5) @ Glutamate formyltransferase | 5-Formiminotetrahydrofolate + L-glutamate <-> N-Formimidoyl-L-glutamate + H+ + 5,6,7,8-Tetrahydrofolate | cytosol | 2.1.2.5 | WP_046665364.1 or CLI_RS12550 | -
GLYCL: Glycine Cleavage System | Glycine + NAD+ + 5,6,7,8-Tetrahydrofolate -> CO2 + 5,10-Methylenetetrahydrofolate + NADH + Ammonium | cytosol | 2.1.2.10 | WP_012100666.1 or CLI_RS14320 | -
METFR: methylenetetrahydrofolate reductase NADPH2 | 5-Methyltetrahydrofolate + NADP+ <-> 2 H+ + 5,10-Methylenetetrahydrofolate + NADPH | cytosol | 1.5.1.20 | CLI_RS08320 | -
MTHFD: Methylenetetrahydrofolate Dehydrogenase (NADP) | 5,10-Methylenetetrahydrofolate + NADP+ <-> 5,10-Methenyltetrahydrofolate + NADPH | cytosol | 1.5.1.5 | CLI_RS06085 and CLI_RS06085 | -
FOMETR: aminomethyltransferase | 5-formyltetrahydrofolate(2-) + H+ <-> H2O + 5,10-Methenyltetrahydrofolate | cytosol | - | CLI_RS14320 or WP_012100666.1 | -
FORTHFC: Formiminotetrahydrofolate Cyclodeaminase (Ec 4.3.1.4) | 5-Formiminotetrahydrofolate + 2 H+ <-> 5,10-Methenyltetrahydrofolate + Ammonium | cytosol | 3.2.1.18 | CLI_RS06080 | -
THFHL: rxn03005 | N2-Formyl-N1-(5-phospho-D-ribosyl)glycinamide + 2 H+ + 5,6,7,8-Tetrahydrofolate <-> N1-(5-Phospho-D-ribosyl)glycinamide + H2O + 5,10-Methenyltetrahydrofolate | cytosol | - | WP_012100666.1 or CLI_RS14320 | -
AKP1: alkaline phosphatase (Dihydroneopterin) | 7,8-dihydroneopterin 3-triphosphate(4-) + 3 H2O -> Dihydroneopterin + 2 H+ + 3 phosphate | cytosol | 3.1.3.1 | WP_011987556.1 or WP_012100653.1 | -
DHNPA: dihydroneopterin aldolase | Dihydroneopterin -> 2-Amino-4-hydroxy-6-hydroxymethyl-7,8-dihydropteridine + glycolaldehyde | cytosol | 4.1.2.25 | 441772.13.836_8.peg | -
DHPS: dihydropteroate synthase | 2-Amino-4-hydroxy-6-hydroxymethyl-7,8-dihydropteridine + 4-Aminobenzoate -> Dihydropteroate + H2O | cytosol | 2.5.1.15 | (CLI_RS04375 or WP_046665514.1) or WP_011988271.1 | -
DHFS: dihydrofolate synthase | ATP + Dihydropteroate + L-glutamate -> ADP + 7,8-Dihydrofolate + H+ + phosphate | cytosol | 6.3.2.12 | 441772.13.3135_11_19.peg | -
DHFOR2: dihydrofolate reductase | 7,8-Dihydrofolate + NADP+ <-> Folate + NADPH | cytosol | 1.5.1.3 | (CLI_RS01490 or WP_012101202.1) or CLI_RS04375 | -
HPPK: 2-amino-4-hydroxy-6-hydroxymethyldihydropteridine diphosphokinase | 2-Amino-4-hydroxy-6-hydroxymethyl-7,8-dihydropteridine + ATP -> 2-Amino-4-hydroxy-6-hydroxymethyl-7,8-dihydropteridine diphosphate + AMP + H+ | cytosol | 2.7.6.3 | 441772.13.839.peg | -
FOLD3: dihydropteroate synthase | 2-Amino-4-hydroxy-6-hydroxymethyl-7,8-dihydropteridine diphosphate + 4-Aminobenzoate -> Dihydropteroate + Diphosphate | cytosol | 2.5.1.15 | 441772.13.837_16.peg | -
DAPMDH: Meso-diaminopimelate D-dehydrogenase | meso-2,6-Diaminoheptanedioate + H2O + NADP+ <-> H+ + L-2-Amino-6-oxopimelate + NADPH + Ammonium | cytosol | 1.4.1.16 | 441772.13.3383.peg | -
DNTPPA: Dihydroneopterin triphosphate pyrophosphatase | 7,8-dihydroneopterin 3-triphosphate(4-) + H2O -> Dihydroneopterin monophosphate + H+ + Diphosphate | cytosol | 3.6.1.- | - | -
DNMPPA: Dihydroneopterin monophosphate dephosphorylase | Dihydroneopterin monophosphate + H2O -> Dihydroneopterin + phosphate | cytosol | 3.6.1.- | - | -
FTHFCL: 5-Formethyltetrahydrofolate Cyclo-Ligase | 5-formyltetrahydrofolate(2-) + ATP -> ADP + 5,10-Methenyltetrahydrofolate + phosphate | cytosol | 6.3.3.2 | WP_012100486.1 or CLI_RS13045 | -
r0120: GTP 7, 8-8, 9-Dihydrolase | GTP + H2O -> Formamidopyrimidine nucleoside triphosphate | cytosol | 3.5.4.16 | CLI_RS08000 or (WP_041173189.1 or CLI_RS01690) | -
r0775: Formamidopyrimidine Nucleoside Triphosphate 7, 8-8, 9-Dihydrolase | Formamidopyrimidine nucleoside triphosphate + H2O -> 2,5-Diaminopyrimidine nucleoside triphosphate + Formate + H+ | cytosol | 3.5.4.16 | CLI_RS08000 or (WP_041173189.1 or CLI_RS01690) | -
r0777: GTP 7, 8-8, 9-Dihydrolase | 2,5-Diaminopyrimidine nucleoside triphosphate -> 2,5-Diamino-6-(5-triphosphoryl-3,4-trihydroxy-2-oxopentyl)- amino-4-oxopyrimidine | cytosol | 3.5.4.16 | CLI_RS08000 or (WP_041173189.1 or CLI_RS01690) | -
r0708: 2-Amino-4-Hydroxy-6- (Erythro-1, 2, 3-Trihydroxypropyl) Dihydropteridine Triphosphate 7, 8-8, 9-Dihydrolase | 7,8-dihydroneopterin 3-triphosphate(4-) + H2O -> 2,5-Diamino-6-(5-triphosphoryl-3,4-trihydroxy-2-oxopentyl)- amino-4-oxopyrimidine | cytosol | 3.5.4.16 | CLI_RS08000 or (CLI_RS01690 or WP_041173189.1) | -